workspaceWorkingMsiModel25Aug (franciscozorrilla/Chalmers-iGEM2018): Biosynthesis of antibiotics (part 1 of 2)
Organism: an organism or community that the file does not name
249 reactions and 237 genes.

1. 2-oxo-4-methyl-3-carboxypentanoate decarboxylation (r_0029), EC 2.6.1.42
   (2S)-2-isopropyl-3-oxosuccinate + H+ → 4-methyl-2-oxopentanoate + CO2  (system)
   Genes: KQC42840.1 or KQC43370.1
   Note: Reaction included by getModelFromHomology

2. 4-methyl-2-oxopentanoate decarboxylase (r_0072), EC 4.1.1.-
   4-methyl-2-oxopentanoate + H+ → 3-methylbutanal + CO2  (system)
   Genes: KQC42168.1 or KQC42254.1 or KQC43802.1 or KQC45031.1
   Note: Reaction included by getModelFromHomology

3. aldehyde dehydrogenase (isoamyl alcohol, NAD) (r_0179), EC 1.1.1.-, 1.1.1.1, 1.1.1.284
   3-methylbutanal + H+ + NADH → isoamylol + NAD  (system)
   Genes: KQC41216.1 or KQC41839.1 or KQC42048.1 or KQC44098.1 or KQC45115.1 or KQC45551.1
   Note: Reaction included by getModelFromHomology

4. aldehyde dehydrogenase (isoamyl alcohol, NADP) (r_0181), EC 1.1.1.2
   3-methylbutanal + H+ + NADPH → isoamylol + NADP(+)  (system)
   Genes: KQC42065.1 or KQC45188.1
   Note: Reaction included by getModelFromHomology

5. aldehyde dehydrogenase (acetaldehyde, NADP) (r_0173), EC 1.2.1.4, 1.2.1.5
   acetaldehyde + H2O + NADP(+) → acetate + 2 H+ + NADPH  (system)
   Genes: KQC40567.1 or KQC40810.1 or KQC41919.1 or KQC41920.1 or KQC44387.1
   Note: Reaction included by getModelFromHomology

6. acetyl-CoA synthetase (r_0112), EC 6.2.1.1
   acetate + ATP + CoA → acetyl-CoA + AMP + diphosphate  (system)
   Genes: KQC42271.1 or KQC45706.1
   Note: Reaction included by getModelFromHomology

7. acetyl-CoA C-acetyltransferase (r_0103), EC 2.3.1.9
   2 acetyl-CoA → acetoacetyl-CoA + CoA  (system)
   Genes: KQC40596.1
   Note: Reaction included by getModelFromHomology

8. hydroxymethylglutaryl CoA synthase (r_0559), EC 2.3.3.10
   acetoacetyl-CoA + acetyl-CoA + H2O → 3-hydroxy-3-methylglutaryl-CoA + CoA + H+  (system)
   Genes: KQC41654.1
   Note: Reaction included by getModelFromHomology

9. hydroxymethylglutaryl CoA reductase (r_0558), EC 1.1.1.34
   3-hydroxy-3-methylglutaryl-CoA + 2 H+ + 2 NADPH → (R)-mevalonate + CoA + 2 NADP(+)  (system)
   Genes: KQC41699.1 or KQC42517.1
   Note: Reaction included by getModelFromHomology

10. mevalonate kinase (atp) (r_0735), EC 2.7.1.36
   (R)-mevalonate + ATP → (R)-5-phosphomevalonic acid + ADP + H+  (system)
   Genes: KQC41958.1
   Note: Reaction included by getModelFromHomology

11. phosphomevalonate kinase (r_0904), EC 2.7.4.2
   (R)-5-phosphomevalonic acid + ATP → (R)-5-diphosphomevalonic acid + ADP  (system)
   Genes: KQC41970.1
   Note: Reaction included by getModelFromHomology

12. mevalonate pyrophoshate decarboxylase (r_0739), EC 4.1.1.33
   (R)-5-diphosphomevalonic acid + ATP → ADP + CO2 + isopentenyl diphosphate + phosphate  (system)
   Genes: KQC41311.1
   Note: Reaction included by getModelFromHomology

13. dimethylallyltranstransferase (r_0355), EC 2.5.1.1, 2.5.1.10
   isopentenyl diphosphate + prenyl diphosphate(3-) → diphosphate + geranyl diphosphate  (system)
   Genes: KQC43123.1
   Note: Reaction included by getModelFromHomology

14. geranyltranstransferase (r_0462), EC 2.5.1.1, 2.5.1.10
   geranyl diphosphate + isopentenyl diphosphate → farnesyl diphosphate + diphosphate  (system)
   Genes: KQC43123.1
   Note: Reaction included by getModelFromHomology

15. squalene synthase (r_1012), EC 2.5.1.21
   2 farnesyl diphosphate + H+ + NADPH → 2 diphosphate + NADP(+) + squalene  (system)
   Genes: KQC43388.1
   Note: Reaction included by getModelFromHomology

16. aldehyde dehydrogenase (indole-3-acetaldehyde, NADP) (r_0177), EC 1.2.1.4, 1.2.1.5
   H2O + indol-3-ylacetaldehyde + NADP(+) → 2 H+ + indole-3-acetate + NADPH  (system)
   Genes: KQC40567.1 or KQC40810.1 or KQC41919.1 or KQC41920.1 or KQC44387.1
   Note: Reaction included by getModelFromHomology

17. C-3 sterol dehydrogenase (r_0234), EC 1.1.1.170
   NADP(+) + zymosterol intermediate 1c → CO2 + H+ + NADPH + zymosterol intermediate 2  (system)
   Genes: KQC43879.1
   Note: Reaction included by getModelFromHomology

18. C-3 sterol keto reductase (zymosterol) (r_0237), EC 1.1.1.270
   H+ + NADPH + zymosterol intermediate 2 → NADP(+) + zymosterol  (system)
   Genes: KQC42223.1
   Note: Reaction included by getModelFromHomology

19. glucose 6-phosphate dehydrogenase (r_0466), EC 1.1.1.49
   D-glucose 6-phosphate + NADP(+) → 6-O-phosphono-D-glucono-1,5-lactone + H+ + NADPH  (system)
   Genes: KQC41560.1
   Note: Reaction included by getModelFromHomology

20. 6-phosphogluconolactonase (r_0091), EC 3.1.1.31
   6-O-phosphono-D-glucono-1,5-lactone + H2O → 6-phospho-D-gluconate + H+  (system)
   Genes: KQC41320.1 or KQC43414.1 or KQC43658.1 or KQC45213.1
   Note: Reaction included by getModelFromHomology

21. phosphogluconate dehydrogenase (r_0889), EC 1.1.1.44
   6-phospho-D-gluconate + NADP(+) → CO2 + D-ribulose 5-phosphate + NADPH  (system)
   Genes: KQC43395.1 or KQC43650.1
   Note: Reaction included by getModelFromHomology

22. ribose-5-phosphate isomerase (r_0982), EC 5.3.1.6
   D-ribulose 5-phosphate ⇌ ribose-5-phosphate  (system)
   Genes: KQC41057.1
   Note: Reaction included by getModelFromHomology

23. phosphopentomutase (r_0907), EC 5.4.2.2, 5.4.2.7
   alpha-D-ribose 1-phosphate(2-) ⇌ ribose-5-phosphate  (system)
   Genes: KQC41859.1 or KQC42024.1 or KQC42744.1
   Note: Reaction included by getModelFromHomology

24. phosphoribosylpyrophosphate synthetase (r_0916), EC 2.7.6.1
   ATP + ribose-5-phosphate → AMP + H+ + PRPP  (system)
   Genes: (KQC45358.1 and KQC41193.1) or KQC41193.1 or KQC42789.1 or KQC43583.1 or KQC44414.1 or KQC45358.1
   Note: Reaction included by getModelFromHomology

25. anthranilate phosphoribosyltransferase (r_0202), EC 2.4.2.18
   anthranilate + PRPP → diphosphate + N-(5-phospho-beta-D-ribosyl)anthranilate  (system)
   Genes: KQC44644.1
   Note: Reaction included by getModelFromHomology

26. phosphoribosylanthranilate isomerase (r_0913), EC 5.3.1.24
   N-(5-phospho-beta-D-ribosyl)anthranilate → 1-(2-carboxyphenylamino)-1-deoxy-D-ribulose 5-phosphate  (system)
   Genes: KQC44959.1
   Note: Reaction included by getModelFromHomology

27. indole-3-glycerol-phosphate synthase (r_0566), EC 4.1.1.48, 4.1.3.27
   1-(2-carboxyphenylamino)-1-deoxy-D-ribulose 5-phosphate + H+ → 1-C-(indol-3-yl)glycerol 3-phosphate + CO2 + H2O  (system)
   Genes: KQC42815.1
   Note: Reaction included by getModelFromHomology

28. tryptophan synthase (indoleglycerol phosphate) (r_1055), EC 4.2.1.20
   1-C-(indol-3-yl)glycerol 3-phosphate + L-serine → glyceraldehyde 3-phosphate + H2O + L-tryptophan  (system)
   Genes: KQC43903.1
   Note: Reaction included by getModelFromHomology

29. fructose-bisphosphate aldolase (r_0450), EC 4.1.2.13
   D-fructose 1,6-bisphosphate ⇌ dihydroxyacetone phosphate + glyceraldehyde 3-phosphate  (system)
   Genes: KQC42685.1
   Note: Reaction included by getModelFromHomology

30. D-fructose 1-phosphate D-glyceraldehyde-3-phosphate-lyase (r_0322), EC 4.1.2.13
   D-fructose 1-phosphate ⇌ D-glyceraldehyde + dihydroxyacetone phosphate  (system)
   Genes: KQC42685.1
   Note: Reaction included by getModelFromHomology

31. sedoheptulose 1,7-bisphosphate D-glyceraldehyde-3-phosphate-lyase (r_0990), EC 4.1.2.13
   sedoheptulose 1,7-bisphosphate ⇌ D-erythrose 4-phosphate + dihydroxyacetone phosphate  (system)
   Genes: KQC42685.1
   Note: Reaction included by getModelFromHomology

32. 2-deoxy-D-arabino-heptulosonate 7-phosphate synthetase (r_0020), EC 2.5.1.54
   D-erythrose 4-phosphate + H2O + phosphoenolpyruvate → 7-phospho-2-dehydro-3-deoxy-D-arabino-heptonic acid + phosphate  (system)
   Genes: KQC44935.1 or KQC45645.1
   Note: Reaction included by getModelFromHomology

33. 3-dehydroquinate synthase (r_0040), EC 1.1.1.25, 2.5.1.19, 2.7.1.71, 4.2.1.10, 4.2.3.4
   7-phospho-2-dehydro-3-deoxy-D-arabino-heptonic acid → 3-dehydroquinate + phosphate  (system)
   Genes: KQC44845.1
   Note: Reaction included by getModelFromHomology

34. 3-dehydroquinate dehydratase (r_0039), EC 1.1.1.25, 2.5.1.19, 2.7.1.71, 4.2.1.10, 4.2.3.4
   3-dehydroquinate → 3-dehydroshikimate + H2O  (system)
   Genes: KQC44845.1
   Note: Reaction included by getModelFromHomology

35. shikimate dehydrogenase (r_0996), EC 1.1.1.25, 2.5.1.19, 2.7.1.71, 4.2.1.10, 4.2.3.4
   3-dehydroshikimate + H+ + NADPH → NADP(+) + shikimate  (system)
   Genes: KQC44845.1
   Note: Reaction included by getModelFromHomology

36. isocitrate dehydrogenase (NADP) (r_0659), EC 1.1.1.42
   isocitrate + NADP(+) ⇌ 2-oxoglutarate + CO2 + NADPH  (system)
   Genes: KQC41362.1 or KQC42281.1 or KQC45020.1
   Note: Reaction included by getModelFromHomology

37. 2-aminoadipate transaminase (r_0018), EC 2.6.1.39, 2.6.1.57, 2.6.1.7
   2-oxoadipic acid + L-glutamate ⇌ 2-oxoglutarate + L-2-aminoadipate  (system)
   Genes: KQC43024.1 or KQC44052.1 or KQC44463.1
   Note: Reaction included by getModelFromHomology

38. aspartate transaminase (r_0216), EC 2.6.1.1
   2-oxoglutarate + L-aspartate ⇌ L-glutamate + oxaloacetate  (system)
   Genes: KQC42154.1 or KQC42727.1
   Note: Reaction included by getModelFromHomology

39. acteylornithine transaminase (r_0118), EC 2.6.1.11
   2-acetamido-5-oxopentanoate + L-glutamate → 2-oxoglutarate + N(2)-acetyl-L-ornithine  (system)
   Genes: KQC41265.1
   Note: Reaction included by getModelFromHomology

40. glutamate synthase (NADH2) (r_0472), EC 1.4.1.14
   2-oxoglutarate + H+ + L-glutamine + NADH → 2 L-glutamate + NAD  (system)
   Genes: KQC45118.1
   Note: Reaction included by getModelFromHomology

41. aspartate transaminase (r_0217), EC 2.6.1.1
   L-glutamate + oxaloacetate → 2-oxoglutarate + L-aspartate  (system)
   Genes: KQC42154.1 or KQC42727.1
   Note: Reaction included by getModelFromHomology

42. homocitrate synthase (r_0543), EC 2.3.3.14
   2-oxoglutarate + acetyl-CoA + H2O → CoA + H+ + homocitrate  (system)
   Genes: KQC45082.1 or KQC45128.1
   Note: Reaction included by getModelFromHomology

43. 2-methylcitrate dehydratase (r_0027), EC 4.2.1.36
   homocitrate ⇌ but-1-ene-1,2,4-tricarboxylic acid + H2O  (system)
   Genes: KQC44750.1
   Note: Reaction included by getModelFromHomology

44. homoacontinate hydratase (r_0542), EC 4.2.1.36
   but-1-ene-1,2,4-tricarboxylic acid + H2O ⇌ homoisocitrate  (system)
   Genes: KQC42388.1 or KQC43149.1 or KQC44750.1
   Note: Reaction included by getModelFromHomology

45. homoisocitrate dehydrogenase (r_0545), EC 1.1.1.87
   homoisocitrate + NAD → 2-oxoadipic acid + CO2 + H+ + NADH  (system)
   Genes: KQC41021.1 or KQC43295.1
   Note: Reaction included by getModelFromHomology

46. isoleucine transaminase (r_0663), EC 2.6.1.42
   2-oxoglutarate + L-isoleucine ⇌ (S)-3-methyl-2-oxopentanoate + L-glutamate  (system)
   Genes: KQC42840.1 or KQC43370.1
   Note: Reaction included by getModelFromHomology

47. 3-methyl-2-oxopentanoate decarboxylase (r_0064), EC 4.1.1.-, 4.1.1.1, 4.1.1.43, 4.1.1.74
   (S)-3-methyl-2-oxopentanoate + H+ → 2-methylbutanal + CO2  (system)
   Genes: KQC42168.1 or KQC42254.1 or KQC43802.1 or KQC45031.1
   Note: Reaction included by getModelFromHomology

48. aldehyde dehydrogenase (2-methylbutanol, NAD) (r_0166), EC 1.1.1.-, 1.1.1.1, 1.1.1.284
   2-methylbutanal + H+ + NADH → 2-methylbutanol + NAD  (system)
   Genes: KQC41216.1 or KQC41839.1 or KQC42048.1 or KQC44098.1 or KQC45115.1 or KQC45551.1
   Note: Reaction included by getModelFromHomology

49. aldehyde dehydrogenase (2-methylbutanol, NADP) (r_0168), EC 1.1.1.-, 1.1.1.2
   2-methylbutanal + H+ + NADPH → 2-methylbutanol + NADP(+)  (system)
   Genes: KQC41035.1 or KQC42065.1 or KQC44632.1 or KQC45188.1 or KQC45555.1
   Note: Reaction included by getModelFromHomology

50. isocitrate dehydrogenase (NADP+), peroxisomal (r_0661), EC 1.1.1.42
   isocitrate + NADP(+) → 2-oxoglutarate + CO2 + NADPH  (system)
   Genes: KQC41362.1 or KQC42281.1 or KQC45020.1
   Note: Reaction included by getModelFromHomology

51. L-erythro-4-hydroxyglutamate:2-oxoglutarate aminotransferase (r_0681), EC 2.6.1.1
   2-oxoglutarate + erythro-4-hydroxy-L-glutamic acid → 4-hydroxy-2-oxoglutarate + L-glutamate  (system)
   Genes: KQC42154.1 or KQC42727.1
   Note: Reaction included by getModelFromHomology

52. glutamate 5-kinase (r_0468), EC 2.7.2.11
   ATP + L-glutamate → ADP + L-gamma-glutamyl phosphate  (system)
   Genes: KQC43540.1 or KQC44694.1
   Note: Reaction included by getModelFromHomology

53. glutamate-5-semialdehyde dehydrogenase (r_0473), EC 1.2.1.41
   H+ + L-gamma-glutamyl phosphate + NADPH → L-glutamic 5-semialdehyde + NADP(+) + phosphate  (system)
   Genes: KQC40854.1
   Note: Reaction included by getModelFromHomology

54. prephenate dehydrogenase (NADP) (r_0939), EC 1.3.1.13
   NADP(+) + prephenate → 3-(4-hydroxyphenyl)pyruvate + CO2 + NADPH  (system)
   Genes: KQC45572.1
   Note: Reaction included by getModelFromHomology

55. tyrosine transaminase (r_1063), EC 2.6.1.39, 2.6.1.57
   3-(4-hydroxyphenyl)pyruvate + L-glutamate ⇌ 2-oxoglutarate + L-tyrosine  (system)
   Genes: KQC44052.1
   Note: Reaction included by getModelFromHomology

56. leucine transaminase (r_0699), EC 2.6.1.42
   2-oxoglutarate + L-leucine ⇌ 4-methyl-2-oxopentanoate + L-glutamate  (system)
   Genes: KQC42840.1 or KQC43370.1
   Note: Reaction included by getModelFromHomology

57. histidinol-phosphate transaminase (r_0538), EC 2.6.1.9
   3-(imidazol-4-yl)-2-oxopropyl dihydrogen phosphate + L-glutamate → 2-oxoglutarate + L-histidinol phosphate  (system)
   Genes: KQC43312.1
   Note: Reaction included by getModelFromHomology

58. ornithine transaminase (r_0819), EC 2.6.1.13
   2-oxoglutarate + ornithine → L-glutamate + L-glutamic 5-semialdehyde  (system)
   Genes: KQC42505.1
   Note: Reaction included by getModelFromHomology

59. N-acteylglutamate synthase (r_0761), EC 2.3.1.1, 2.3.1.35
   acetyl-CoA + L-glutamate → CoA + H+ + N-acetyl-L-glutamate  (system)
   Genes: KQC41820.1 or KQC43034.1
   Note: Reaction included by getModelFromHomology

60. acetylglutamate kinase (r_0115), EC 1.2.1.38, 2.7.2.8
   ATP + N-acetyl-L-glutamate → ADP + N-acetyl-L-gamma-glutamyl phosphate  (system)
   Genes: KQC44383.1
   Note: Reaction included by getModelFromHomology

61. N-acetyl-g-glutamyl-phosphate reductase (r_0759), EC 1.2.1.38, 2.7.2.8
   H+ + N-acetyl-L-gamma-glutamyl phosphate + NADPH → 2-acetamido-5-oxopentanoate + NADP(+) + phosphate  (system)
   Genes: KQC44383.1
   Note: Reaction included by getModelFromHomology

62. ornithine transacetylase (r_0818), EC 2.3.1.1, 2.3.1.35
   L-glutamate + N(2)-acetyl-L-ornithine → N-acetyl-L-glutamate + ornithine  (system)
   Genes: KQC41820.1
   Note: Reaction included by getModelFromHomology

63. ornithine carbamoyltransferase (r_0816), EC 2.1.3.3
   carbamoyl phosphate + ornithine → H+ + L-citrulline + phosphate  (system)
   Genes: KQC43049.1
   Note: Reaction included by getModelFromHomology

64. argininosuccinate synthase (r_0208), EC 6.3.4.5
   ATP + L-aspartate + L-citrulline ⇌ (N(omega)-L-arginino)succinic acid + AMP + diphosphate + H+  (system)
   Genes: KQC41190.1
   Note: Reaction included by getModelFromHomology

65. argininosuccinate lyase (r_0207), EC 4.3.2.1
   (N(omega)-L-arginino)succinic acid ⇌ fumarate + L-arginine  (system)
   Genes: KQC43555.1
   Note: Reaction included by getModelFromHomology

66. adenylosuccinate lyase (r_0152), EC 4.3.2.2
   adenylo-succinate ⇌ AMP + fumarate  (system)
   Genes: KQC42436.1
   Note: Reaction included by getModelFromHomology

67. fumarase (r_0451), EC 4.2.1.2
   fumarate + H2O ⇌ (S)-malate  (system)
   Genes: KQC40382.1
   Note: Reaction included by getModelFromHomology

68. malate dehydrogenase (r_0713), EC 1.1.1.37
   (S)-malate + NAD ⇌ H+ + NADH + oxaloacetate  (system)
   Genes: KQC41252.1 or KQC42707.1 or KQC45029.1
   Note: Reaction included by getModelFromHomology

69. 2-methylcitrate synthase (r_0028), EC 2.3.3.1
   H2O + oxaloacetate + propionyl-CoA → 2-methylcitrate + CoA + H+  (system)
   Genes: KQC40623.1 or KQC41353.1 or KQC45267.1
   Note: Reaction included by getModelFromHomology

70. citrate synthase (r_0300), EC 2.3.3.1, 2.3.3.16
   acetyl-CoA + H2O + oxaloacetate → citrate + CoA + H+  (system)
   Genes: KQC40623.1 or KQC41353.1 or KQC45267.1
   Note: Reaction included by getModelFromHomology

71. citrate to cis-aconitate(3-) (r_0302), EC 4.2.1.3
   citrate ⇌ cis-aconitate + H2O  (system)
   Genes: KQC42388.1 or KQC43149.1
   Note: Reaction included by getModelFromHomology

72. cis-aconitate(3-) to isocitrate (r_0280), EC 4.2.1.3
   cis-aconitate + H2O ⇌ isocitrate  (system)
   Genes: KQC42388.1 or KQC43149.1
   Note: Reaction included by getModelFromHomology

73. isocitrate dehydrogenase (NAD+) (r_0658), EC 1.1.1.41
   isocitrate + NAD → 2-oxoglutarate + CO2 + NADH  (system)
   Genes: KQC41021.1 or (KQC41387.1 and KQC41021.1) or KQC41387.1 or KQC43295.1
   Note: Reaction included by getModelFromHomology

74. oxoglutarate dehydrogenase (lipoamide) (r_0832), EC 1.2.4.2, 1.8.1.4, 2.3.1.61
   2-oxoglutarate + H+ + lipoamide → CO2 + S(8)-succinyldihydrolipoamide  (system)
   Genes: (KQC44827.1 and KQC40606.1) or (KQC44174.1 and KQC43321.1)
   Note: Reaction included by getModelFromHomology

75. oxoglutarate dehydrogenase (dihydrolipoamide S-succinyltransferase) (r_0831), EC 1.2.4.2, 1.8.1.4, 2.3.1.61
   CoA + S(8)-succinyldihydrolipoamide → dihydrolipoamide + succinyl-CoA  (system)
   Genes: (KQC44827.1 and KQC40606.1) or (KQC44174.1 and KQC43321.1)
   Note: Reaction included by getModelFromHomology

76. glycine-cleavage complex (lipoamide) (r_0505), EC 1.2.4.2, 1.4.4.2, 1.8.1.4, 2.1.2.10, 2.3.1.61
   dihydrolipoamide + NAD → H+ + lipoamide + NADH  (system)
   Genes: (KQC44174.1 and KQC41939.1) or (KQC44174.1 and KQC43321.1) or (KQC44827.1 and KQC40606.1) or (KQC45714.1 and KQC44949.1 and KQC40606.1)
   Note: Reaction included by getModelFromHomology

77. glycine-cleavage complex (lipoamide) (r_0504), EC 1.4.4.2, 1.8.1.4, 2.1.2.10
   H+ + L-glycine + lipoamide → CO2 + S(8)-aminomethyldihydrolipoamide  (system)
   Genes: (KQC45714.1 and KQC44949.1 and KQC40606.1) or (KQC44174.1 and KQC41939.1)
   Note: Reaction included by getModelFromHomology

78. glycine-cleavage system (lipoamide) (r_0509), EC 1.4.4.2, 1.8.1.4, 2.1.2.10
   S(8)-aminomethyldihydrolipoamide + THF → 5,10-methylenetetrahydrofolate + ammonium + dihydrolipoamide  (system)
   Genes: (KQC45714.1 and KQC44949.1 and KQC40606.1) or (KQC44174.1 and KQC41939.1)
   Note: Reaction included by getModelFromHomology

79. glycine hydroxymethyltransferase (r_0502), EC 2.1.2.1
   L-serine + THF ⇌ 5,10-methylenetetrahydrofolate + H2O + L-glycine  (system)
   Genes: KQC42182.1 or KQC45660.1
   Note: Reaction included by getModelFromHomology

80. glycine cleavage system (r_0501), EC 1.4.4.2, 1.8.1.4, 2.1.2.10
   L-glycine + NAD + THF → 5,10-methylenetetrahydrofolate + ammonium + CO2 + NADH  (system)
   Genes: (KQC45714.1 and KQC44949.1 and KQC40606.1) or (KQC44174.1 and KQC41939.1)
   Note: Reaction included by getModelFromHomology

81. glycine-cleavage complex (lipoylprotein) (r_0506), EC 1.4.4.2, 1.8.1.4, 2.1.2.10
   H+ + L-glycine + lipoylprotein → CO2 + S(8)-aminomethyldihydrolipoylprotein  (system)
   Genes: (KQC45714.1 and KQC44949.1 and KQC40606.1) or (KQC44174.1 and KQC41939.1)
   Note: Reaction included by getModelFromHomology

82. glycine-cleavage complex (lipoylprotein) (r_0507), EC 1.4.4.2, 1.8.1.4, 2.1.2.10
   S(8)-aminomethyldihydrolipoylprotein + THF → 5,10-methylenetetrahydrofolate + ammonium + dihydrolipoylprotein  (system)
   Genes: (KQC45714.1 and KQC44949.1 and KQC40606.1) or (KQC44174.1 and KQC41939.1)
   Note: Reaction included by getModelFromHomology

83. glycine-cleavage complex (lipoylprotein) (r_0508), EC 1.4.4.2, 1.8.1.4, 2.1.2.10
   dihydrolipoylprotein + NAD → H+ + lipoylprotein + NADH  (system)
   Genes: (KQC45714.1 and KQC44949.1 and KQC40606.1) or (KQC44174.1 and KQC41939.1)
   Note: Reaction included by getModelFromHomology

84. phosphoribosylglycinamidine synthetase (r_0914), EC 6.3.3.1, 6.3.4.13
   5-phosphoribosylamine + ATP + L-glycine → 5-phospho-ribosyl-glycineamide + ADP + H+ + phosphate  (system)
   Genes: KQC44079.1
   Note: Reaction included by getModelFromHomology

85. glycinamide ribotide transformylase (r_0499), EC 2.1.2.2
   10-formyl-THF + 5-phospho-ribosyl-glycineamide → 5'-phosphoribosyl-N-formylglycineamide + H+ + THF  (system)
   Genes: KQC44593.1
   Note: Reaction included by getModelFromHomology

86. 5'-phosphoribosylformyl glycinamidine synthetase (r_0079), EC 6.3.5.3
   5'-phosphoribosyl-N-formylglycineamide + ATP + H2O + L-glutamine → 5'-phosphoribosyl-N-formylglycineamidine + ADP + H+ + L-glutamate + phosphate  (system)
   Genes: KQC43824.1
   Note: Reaction included by getModelFromHomology

87. phopshoribosylaminoimidazole synthetase (r_0855), EC 6.3.3.1, 6.3.4.13
   5'-phosphoribosyl-N-formylglycineamidine + ATP → 5'-phosphoribosyl-5-aminoimidazole + ADP + 2 H+ + phosphate  (system)
   Genes: KQC44079.1
   Note: Reaction included by getModelFromHomology

88. phenylalanine transaminase (r_0851), EC 2.6.1.39, 2.6.1.57
   2-oxoglutarate + L-phenylalanine ⇌ keto-phenylpyruvate + L-glutamate  (system)
   Genes: KQC44052.1
   Note: Reaction included by getModelFromHomology

89. phenylalanine transaminase (r_2117), EC 2.6.1.57, 2.6.1.7
   L-phenylalanine + pyruvate ⇌ keto-phenylpyruvate + L-alanine  (system)
   Genes: KQC43439.1
   Note: Reaction included by getModelFromHomology

90. tryptophan transaminase (r_2118), EC 2.6.1.57, 2.6.1.7
   keto-phenylpyruvate + L-tryptophan → indole-3-pyruvate + L-phenylalanine  (system)
   Genes: KQC43439.1
   Note: Reaction included by getModelFromHomology

91. indole-3-pyruvate decarboxylase (r_0567), EC 4.1.1.-, 4.1.1.1, 4.1.1.43, 4.1.1.74
   H+ + indole-3-pyruvate → CO2 + indol-3-ylacetaldehyde  (system)
   Genes: KQC42168.1 or KQC42254.1 or KQC43802.1 or KQC45031.1
   Note: Reaction included by getModelFromHomology

92. aldehyde dehydrogenase (indole-3-acetaldehyde, NAD) (r_0176), EC 1.2.1.5
   H2O + indol-3-ylacetaldehyde + NAD → 2 H+ + indole-3-acetate + NADH  (system)
   Genes: KQC40567.1 or KQC40810.1 or KQC41919.1 or KQC41920.1 or KQC44387.1
   Note: Reaction included by getModelFromHomology

93. aldehyde dehydrogenase (tryptophol, NAD) (r_0186), EC 1.1.1.-, 1.1.1.1, 1.1.1.284
   H+ + indol-3-ylacetaldehyde + NADH → NAD + tryptophol  (system)
   Genes: KQC41216.1 or KQC41839.1 or KQC42048.1 or KQC44098.1 or KQC45115.1 or KQC45551.1
   Note: Reaction included by getModelFromHomology

94. alanine glyoxylate aminotransferase (r_0156), EC 2.6.1.44
   glyoxylate + L-alanine → L-glycine + pyruvate  (system)
   Genes: KQC44185.1
   Note: Reaction included by getModelFromHomology

95. 2-aceto-2-hydroxybutanoate synthase (r_0016), EC 2.2.1.6
   2-oxobutanoate + H+ + pyruvate → (S)-2-acetyl-2-hydroxybutanoate + CO2  (system)
   Genes: KQC41862.1 or (KQC45275.1 and KQC41862.1)
   Note: Reaction included by getModelFromHomology

96. ketol-acid reductoisomerase (2-aceto-2-hydroxybutanoate) (r_0669), EC 1.1.1.86
   (S)-2-acetyl-2-hydroxybutanoate + H+ + NADPH → (2R,3R)-2,3-dihydroxy-3-methylpentanoate + NADP(+)  (system)
   Genes: KQC42433.1
   Note: Reaction included by getModelFromHomology

97. dihydroxy-acid dehydratase (2,3-dihydroxy-3-methylpentanoate) (r_0353), EC 4.2.1.9
   (2R,3R)-2,3-dihydroxy-3-methylpentanoate → (S)-3-methyl-2-oxopentanoate + H2O  (system)
   Genes: KQC42958.1
   Note: Reaction included by getModelFromHomology

98. acetolactate synthase (r_0097), EC 2.2.1.6
   H+ + 2 pyruvate → 2-acetyllactic acid + CO2  (system)
   Genes: KQC41862.1 or (KQC45275.1 and KQC41862.1)
   Note: Reaction included by getModelFromHomology

99. acetohydroxy acid isomeroreductase (r_0096), EC 1.1.1.86
   2-acetyllactic acid + H+ + NADPH → (R)-2,3-dihydroxy-3-methylbutanoate + NADP(+)  (system)
   Genes: KQC42433.1
   Note: Reaction included by getModelFromHomology

100. dihydroxy-acid dehydratase (2,3-dihydroxy-3-methylbutanoate) (r_0352), EC 4.2.1.9
   (R)-2,3-dihydroxy-3-methylbutanoate → 3-methyl-2-oxobutanoate + H2O  (system)
   Genes: KQC42958.1
   Note: Reaction included by getModelFromHomology

101. 3-methyl-2-oxobutanoate decarboxylase (r_0062), EC 4.1.1.-, 4.1.1.1, 4.1.1.43, 4.1.1.74
   3-methyl-2-oxobutanoate + H+ → CO2 + isobutyraldehyde  (system)
   Genes: KQC42168.1 or KQC42254.1 or KQC43802.1 or KQC45031.1
   Note: Reaction included by getModelFromHomology

102. aldehyde dehydrogenase (isobutyl alcohol, NAD) (r_0182), EC 1.1.1.-, 1.1.1.1, 1.1.1.284
   H+ + isobutyraldehyde + NADH → isobutanol + NAD  (system)
   Genes: KQC41216.1 or KQC41839.1 or KQC42048.1 or KQC44098.1 or KQC45115.1 or KQC45551.1
   Note: Reaction included by getModelFromHomology

103. aldehyde dehydrogenase (isobutyl alcohol, NADP) (r_0184), EC 1.1.1.2
   H+ + isobutyraldehyde + NADPH → isobutanol + NADP(+)  (system)
   Genes: KQC42065.1 or KQC45188.1
   Note: Reaction included by getModelFromHomology

104. valine transaminase (r_1087), EC 2.6.1.42
   2-oxoglutarate + L-valine ⇌ 3-methyl-2-oxobutanoate + L-glutamate  (system)
   Genes: KQC42840.1 or KQC43370.1
   Note: Reaction included by getModelFromHomology

105. phosphoserine transaminase (r_0918), EC 2.6.1.52
   3-phospho-hydroxypyruvate + L-glutamate → 2-oxoglutarate + 3-phospho-serine  (system)
   Genes: KQC40978.1
   Note: Reaction included by getModelFromHomology

106. tryptophan transaminase (r_1056), EC 2.6.1.39, 2.6.1.57
   2-oxoglutarate + L-tryptophan → indole-3-pyruvate + L-glutamate  (system)
   Genes: KQC44052.1
   Note: Reaction included by getModelFromHomology

107. saccharopine dehydrogenase (NADP, L-glutamate forming) (r_0989), EC 1.5.1.10
   H+ + L-allysine + L-glutamate + NADPH → H2O + L-saccharopine + NADP(+)  (system)
   Genes: KQC41304.1
   Note: Reaction included by getModelFromHomology

108. saccharopine dehydrogenase (NAD, L-lysine forming) (r_0988), EC 1.5.1.7
   H2O + L-saccharopine + NAD → 2-oxoglutarate + H+ + L-lysine + NADH  (system)
   Genes: KQC43177.1
   Note: Reaction included by getModelFromHomology

109. tyrosine transaminase (r_1065), EC 2.6.1.1
   3-(4-hydroxyphenyl)pyruvate + L-glutamate → 2-oxoglutarate + L-tyrosine  (system)
   Genes: KQC42154.1 or KQC42727.1
   Note: Reaction included by getModelFromHomology

110. tyrosine transaminase (r_2119), EC 2.6.1.57, 2.6.1.7
   3-(4-hydroxyphenyl)pyruvate + L-alanine ⇌ L-tyrosine + pyruvate  (system)
   Genes: KQC43439.1
   Note: Reaction included by getModelFromHomology

111. pyruvate decarboxylase (r_0959), EC 4.1.1.-, 4.1.1.1, 4.1.1.43, 4.1.1.74
   H+ + pyruvate → acetaldehyde + CO2  (system)
   Genes: KQC42168.1 or KQC42254.1 or KQC43802.1 or KQC45031.1
   Note: Reaction included by getModelFromHomology

112. acetaldehyde condensation (r_0095), EC 4.1.1.-, 4.1.1.1, 4.1.1.43, 4.1.1.74
   2 acetaldehyde → (R)-acetoin  (system)
   Genes: KQC42168.1 or KQC42254.1 or KQC43802.1 or KQC45031.1
   Note: Reaction included by getModelFromHomology

113. mitochondrial alcohol dehydrogenase (r_0165), EC 1.1.1.1
   acetaldehyde + H+ + NADH → ethanol + NAD  (system)
   Genes: KQC41216.1 or KQC41839.1 or KQC42048.1 or KQC44098.1 or KQC45551.1
   Note: Reaction included by getModelFromHomology

114. alcohol dehydrogenase (ethanol to acetaldehyde) (r_0163), EC 1.1.1.1
   ethanol + NAD → acetaldehyde + H+ + NADH  (system)
   Genes: KQC41216.1 or KQC41839.1 or KQC42048.1 or KQC45551.1
   Note: Reaction included by getModelFromHomology

115. aldehyde dehydrogenase (acetylaldehyde, NAD) (r_0174), EC 1.2.1.5
   acetaldehyde + H2O + NAD → acetate + 2 H+ + NADH  (system)
   Genes: KQC40567.1 or KQC40810.1 or KQC41919.1 or KQC41920.1 or KQC44387.1
   Note: Reaction included by getModelFromHomology

116. pyruvate decarboxylase (acetoin-forming) (r_0960), EC 4.1.1.-, 4.1.1.1, 4.1.1.43, 4.1.1.74
   acetaldehyde + H+ + pyruvate → (R)-acetoin + CO2  (system)
   Genes: KQC42168.1 or KQC42254.1 or KQC43802.1 or KQC45031.1
   Note: Reaction included by getModelFromHomology

117. pyruvate dehydrogenase (r_0961), EC 1.2.4.1, 1.8.1.4, 2.3.1.12
   CoA + NAD + pyruvate → acetyl-CoA + CO2 + NADH  (system)
   Genes: (KQC45619.1 and KQC44219.1 and KQC40606.1) or (KQC44174.1 and KQC43707.1 and KQC41416.1)
   Note: Reaction included by getModelFromHomology

118. homoserine O-trans-acetylase (r_0549), EC 2.3.1.31
   acetyl-CoA + L-homoserine → CoA + O-acetyl-L-homoserine  (system)
   Genes: KQC41591.1
   Note: Reaction included by getModelFromHomology

119. cystathionine gamma-synthase (r_0311), EC 2.5.1.48
   L-cysteine + O-acetyl-L-homoserine → acetate + H+ + L-cystathionine  (system)
   Genes: KQC41692.1 or KQC42079.1 or KQC42858.1
   Note: Reaction included by getModelFromHomology